L-rhamnose degradation II in Nostoc punctiforme
Subsystem of Nostoc-punctiforme (paromita98/RECONSTRUCTION-OF-GENOME-SCALE-METABOLIC-MODEL), a genome-scale metabolic model of Nostoc punctiforme. It holds 7 reactions and 2 genes.

1. Pyruvaldehyde:NAD+ oxidoreductase (rxn00149_c0), EC 1.2.1.22
   H2O + NAD + 2-Oxopropanal => 2 H+ + Pyruvate + NADH  (cytosol)
   Genes: NC_010628_1_1438427_1439863 or NC_010628_1_6551287_6552795

2. (S)-lactaldehyde:NAD+ oxidoreductase (rxn01053_c0), EC 1.2.1.21
   H2O + NAD + L-Lactaldehyde => 2 H+ + NADH + L-Lactate  (cytosol)
   Genes: NC_010628_1_1438427_1439863 or NC_010628_1_6551287_6552795

3. L-Rhamnofuranose:NAD+ 1-oxidoreductase (rxn02770_c0), EC 1.1.1.173
   NAD + L-Rhamnofuranose <=> H+ + NADH + L-Rhamno-1,4-lactone  (cytosol)

4. L-rhamno-1,4-lactone lactonohydrolase (rxn02675_c0), EC 3.1.1.65
   H2O + L-Rhamno-1,4-lactone <=> H+ + L-Rhamnonate  (cytosol)

5. L-Rhamnonate hydro-lyase (rxn02676_c0), EC 4.2.1.90
   L-Rhamnonate => H2O + 2-Dehydro-3-deoxy-L-rhamnonate  (cytosol)

6. L-fucose:NAD+ 1-oxidoreductase (rxn14044_c0), EC 1.1.1.173
   NAD + L-Fucose <=> H+ + NADH + L-Fucono-1,5-lactone  (cytosol)

7. L-fuconolactone hydrolase (rxn90010_c0), EC 3.1.1.65
   H2O + L-Fucono-1,5-lactone => H+ + L-Fuconate  (cytosol)

Genes: NC_010628_1_1438427_1439863, NC_010628_1_6551287_6552795